360115.5 (emmamglass/PATHGENN), a genome-scale metabolic model of Coxiella burnetii RSA 331: subsystems with one or two reactions
The model file names no subsystems; reactions are grouped by the subsystem or pathway that their identifiers have in BiGG, VMH, KEGG or MetaCyc, so a group may be only a fragment of its pathway.
Identifiers like cbu:CBU_1281 are KEGG genes, often of other species, which seem to stand in for this genome's matching genes.

Nitrogen metabolism
1. ATP:carbamate phosphotransferase (rxn01016_c), EC 2.7.2.2
   Carbamate + ATP <-> ADP + Carbamoylphosphate  (cytosol)
   Genes: haxi:HAALTHF_04080n or cbu:CBU_1281 or cbs:COXBURSA331_A1431
2. reduced ferredoxin:dinitrogen oxidoreductase (ATP-hydrolysing) (rxn06874_c), EC 1.18.6.1
   N2 + 16 H2O + 16 ATP + 8 Reducedferredoxin <-> 16 ADP + 16 Phosphate + 2 NH3 + 6 H+ + 8 Oxidizedferredoxin + H2  (cytosol)
   Genes: dhd:Dhaf_1815

Naphthalene degradation
1. Alcohol:Nad+ Oxidoreductase (rxn31891_c), EC 1.1.1.1
   (2-Naphthyl)methanol + NAD <-> 2-Naphthaldehyde + NADH + H+  (cytosol)
   Genes: jar:G7057_08870 or btm:MC28_2655
2. 1-Hydroxymethylnaphthalene:Nad+ Oxidoreductase (rxn04726_c), EC 1.1.1.1
   1-Naphthalenemethanol + NAD <-> 1-Naphthaldehyde + NADH + H+  (cytosol)
   Genes: jar:G7057_08870 or btm:MC28_2655

Tyrosine metabolism
1. 3,4-Dihydroxyphenylglycolaldehyde Reductase (rxn38318_c), EC 1.1.1.1
   3,4-Dihydroxymandelaldehyde + NADH + H+ <-> 3,4-Dihydroxyphenylethyleneglycol + NAD  (cytosol)
   Genes: jar:G7057_08870 or btm:MC28_2655

Retinol metabolism
1. Retinol Dehydrogenase (rxn32074_c), EC 1.1.1.1, 1.1.1.105
   Retinol + NAD <-> Retinal + NADH + H+  (cytosol)
   Genes: jar:G7057_08870 or btm:MC28_2655
2. Beta-Carotene 15,15'-Monooxygenase (rxn35456_c), EC 1.13.11.63, 1.14.99.36
   beta-Carotene + O2 -> 2 Retinal  (cytosol)
   Genes: fbt:D770_15435

sulfide oxidation III (persulfide dioxygenase)
1. S-sulfanylglutathione:oxygen oxidoreductase (rxn14050_c), EC 1.13.11.18
   S-Sulfanylglutathione + O2 + H2O -> GSH + Sulfite + H+  (cytosol)
   Genes: mesm:EJ066_01030

Aminoacyl-tRNA biosynthesis
1. Glu-Trna(Gln):L-Glutamine Amido-Ligase(Adp-Forming) (rxn10534_c), EC 6.3.5.7
   Glu-tRNA(Gln) + H2O + ATP + L-Glutamine <-> Gln-tRNA(Gln) + ADP + Phosphate + L-Glutamate + H+  (cytosol)
   Genes: cbu:CBU_1473 or cbs:COXBURSA331_A1651 or cbu:CBU_1474
2. Asp-tRNA(Asn):L-glutamine amido-ligase (ADP-forming) (rxn11595_c), EC 6.3.5.6
   Asn-tRNA(Asn) + ADP + Phosphate + L-Glutamate + 2 H+ <-> Asp-tRNA(Asn) + H2O + ATP + L-Glutamine  (cytosol)
   Genes: cbu:CBU_1473 or cbs:COXBURSA331_A1651 or cbu:CBU_1474

Butirosin and neomycin biosynthesis
1. R08911 (rxn15865_c), EC 5.1.3.-
   Butirosin B <-> Butirosin A  (cytosol)
   Genes: ag:BAE07070

Butanoate metabolism
1. Acetoacetate:CoA ligase (AMP-forming) (rxn00988_c), EC 6.2.1.16
   Acetoacetate + ATP + CoA -> Acetoacetyl-CoA + PPi + AMP + H+  (cytosol)
   Genes: cbs:COXBURSA331_A1185
2. (S)-2-Hydroxy-2-Methyl-3-Oxobutanoate Carboxy-Lyase (rxn15383_c), EC 4.1.1.5
   (2S)-2-hydroxy-2-methyl-3-oxobutanoate + H+ -> (-)-acetoin + CO2  (cytosol)
   Genes: cbg:CbuG_0905

Biosynthesis of siderophore group nonribosomal peptides
1. Isochorismate Pyruvate-Lyase (Salicylate-Forming) (rxn04454_c), EC 4.2.99.21
   Isochorismate -> SALC + Pyruvate  (cytosol)
   Genes: cbs:COXBURSA331_A0015

pyruvate fermentation to acetate and lactate I
1. Pyruvate Dehydrogenase (rxn30418_c), EC 1.2.1.-, 1.2.1.M10, 1.2.4.1
   NAD + CoA + Pyruvate <-> NADH + CO2 + Acetyl-CoA  (cytosol)
   Genes: cbs:COXBURSA331_A0570 or cbu:CBU_0638 or cbu:CBU_0693 or cbu:CBU_0461 or cbs:COXBURSA331_A0804 or cbs:COXBURSA331_A0753 or cbu:CBU_0463 or cbu:CBU_0640 or cbu:CBU_0692

glycerol degradation V
1. Phosphoenolpyruvate:glycerone phosphotransferase (rxn00745_c), EC 2.7.1.121
   Glycerone + Phosphoenolpyruvate -> Pyruvate + Glycerone-phosphate  (cytosol)
   Genes: arca:HC352_05765

superpathway of seleno-compound metabolism
1. O3-Acetyl-L-serine acetate-lyase (adding hydrogen sulfide) (rxn35480_c), EC 2.5.1.47
   O-Acetyl-L-serine + Selenide <-> Selenocysteine + Acetate  (cytosol)
   Genes: salo:EF888_15515 or cbs:COXBURSA331_A0059

Biosynthesis of ansamycins
1. 1-deoxy-1-imino-D-erythrose 4-phosphate synthase (rxn38499_c), EC 2.2.1.1
   Aminofructose 6-phosphate + ribose-5-phosphate <-> Iminoerythrose 4-phosphate + Sedoheptulose7-phosphate  (cytosol)
   Genes: cbs:COXBURSA331_A1981

Carbon fixation in photosynthetic organisms
1. Transketolase, Putative (rxn31366_c), EC 2.2.1.1
   D-fructose-6-phosphate + Glyceraldehyde3-phosphate <-> D-Xylulose5-phosphate + D-Erythrose4-phosphate  (cytosol)
   Genes: cbs:COXBURSA331_A1981
2. Sedoheptulose 1,7-Bisphosphate D-Glyceraldehyde-3-Phosphate-Lyase (rxn31868_c), EC 4.1.2.-, 4.1.2.13
   Glycerone-phosphate + D-Erythrose4-phosphate <-> Sedoheptulose 1,7-bisphosphate  (cytosol)
   Genes: cbu:CBU_1778

Synthesis and degradation of ketone bodies
1. Hydroxymethylglutaryl Coa Synthase, Mitochondrial (rxn30395_c), EC 2.3.3.10, 4.1.3.5
   H2O + Acetyl-CoA + Acetoacetyl-CoA -> CoA + H+ + HMG-CoA  (cytosol)
   Genes: iis:EYM_01345
2. Hydroxymethylglutaryl Coenzyme A Lyase (rxn27937_c), EC 4.1.3.4
   HMG-CoA -> Acetyl-CoA + Acetoacetate  (cytosol)
   Genes: cbu:CBU_0520

Glycerolipid metabolism
1. ATP:glycerol 3-phosphotransferase (rxn00615_c), EC 2.7.1.30
   ATP + Glycerol <-> ADP + H+ + Glycerol-3-phosphate  (cytosol)
   Genes: cbs:COXBURSA331_A1011

Cyanoamino acid metabolism
1. (R)-Prunasin beta-D-glucohydrolase (rxn15343_c), EC 3.2.1.118
   H2O + (R)-Prunasin <-> Mandelonitrile + ALPHA-D-GLUCOSE  (cytosol)
   Genes: lxy:O159_27230
2. amygdalin beta-glucosidase (rxn15387_c), EC 3.2.1.117
   (R)-Prunasin + ALPHA-D-GLUCOSE <-> (R)-Amygdalin + H2O  (cytosol)
   Genes: lxy:O159_27230

Phenylpropanoid biosynthesis
1. Beta-D-Glucosyl-2-Coumarinate Glucohydrolase (rxn33569_c), EC 3.2.1.21
   beta-D-Glucosyl-2-coumarinate + H2O <-> beta-D-Glucose + 2-Coumarinate  (cytosol)
   Genes: lxy:O159_27230
2. S-Adenosyl-L-Methionine:Caffeoyl-Coa 3-O-Methyltransferase (rxn33703_c), EC 2.1.1.104
   5-Hydroxyferuloyl-CoA + S-Adenosyl-L-methionine <-> Sinapoyl-CoA + S-Adenosyl-homocysteine + H+  (cytosol)
   Genes: npu:Npun_R3683

Valine, leucine and isoleucine biosynthesis
1. L-Isoleucine:NAD+ oxidoreductase(deaminating) (rxn01573_c), EC 1.4.1.9
   L-Isoleucine + H2O + NAD <-> 3MOP + NADH + NH3 + H+  (cytosol)
   Genes: cbs:COXBURSA331_A0755

Lipoic acid metabolism
1. octanoyl-[acp]:protein N6-octanoyltransferase (rxn07580_c), EC 2.3.1.181
   Apoprotein + Octanoyl-ACP <-> Protein N6-(octanoyl)lysine + H+ + ACP  (cytosol)
   Genes: cbs:COXBURSA331_A1413

molybdenum cofactor biosynthesis
1. ATP:molybdopterin adenylyltransferase (rxn16574_c), EC 2.7.7.75
   Molybdopterin + ATP <-> 5'-O-{[({[(5aR,8R,9aR)-2-amino-4-oxo-6-sulfanyl-7-sulfido-3,5,5a,8,9a,10-hexahydro-4H-pyrano[3,2-g]pteridin-8-yl]methoxy}phosphinato)oxy]phosphinato}adenosine + PPi  (cytosol)
   Genes: bbay:A4V04_07180
2. Adenylyl-Molybdopterin:Molybdate Molybdate Transferase (Amp-Forming) (rxn16583_c), EC 2.10.1.1
   Molybdate + 5'-O-{[({[(5aR,8R,9aR)-2-amino-4-oxo-6-sulfanyl-7-sulfido-3,5,5a,8,9a,10-hexahydro-4H-pyrano[3,2-g]pteridin-8-yl]methoxy}phosphinato)oxy]phosphinato}adenosine + H+ <-> Mo-molybdopterin + H2O + AMP  (cytosol)
   Genes: aai:AARI_04680 or lxl:KDY119_02433

Benzoate degradation
1. 2-Pyrone-4,6-dicarboxylate lactonohydrolase (rxn02980_c), EC 3.1.1.57
   2-Pyrone-4,6-dicarboxylate + H2O <-> 4-Carboxy-2-hydroxyhexa-2,4-dienedioate + H+  (cytosol)
   Genes: nax:HC341_04190
2. 3-hydroxypimeloyl-CoA:NAD+ oxidoreductase (rxn03617_c), EC 1.1.1.259
   3-Hydroxypimelyl-CoA + NAD <-> 3-Ketopimelyl-CoA + NADH + H+  (cytosol)
   Genes: cbs:COXBURSA331_A0690

N-Glycan biosynthesis
1. GDPmannose:dolichyl-phosphate O-beta-D-mannosyltransferase (rxn05918_c), EC 2.4.1.83
   GDP-mannose + Dolichyl phosphate + H+ <-> Dolichyl phosphate D-mannose + GDP  (cytosol)
   Genes: mba:Mbar_A1132 or nmu:Nmul_A1764 or xbc:ELE36_04495 or cbs:COXBURSA331_A0808

Fluorobenzoate degradation
1. 5-fluoromuconolactone lactonohydrolase (rxn07908_c), EC 3.1.1.45
   5-Fluoromuconolactone + H2O <-> F- + 2 H+ + Maleylacetate  (cytosol)
   Genes: taa:NMY3_00090
2. 4-fluoromuconolactone lactonohydrolase (rxn07909_c), EC 3.1.1.45
   4-Fluoromuconolactone + H2O <-> 2 H+ + F- + Maleylacetate  (cytosol)
   Genes: taa:NMY3_00090

Toluene degradation
1. Dienelactone Hydrolase (rxn16084_c), EC 3.1.1.45
   2-Chloro-5-methyl-cis-dienelactone + H2O <-> 2-Chloro-5-methylmaleylacetate + H+  (cytosol)
   Genes: taa:NMY3_00090
2. Dienelactone Hydrolase (rxn16082_c), EC 3.1.1.45
   3-Chloro-2-methylmaleylacetate + H+ -> 3-Chloro-2-methyldienelactone + H2O  (cytosol)
   Genes: taa:NMY3_00090

Biosynthesis of 12-, 14- and 16-membered macrolides
1. R06453 (rxn15617_c)
   6 L-methylmalonyl-CoA + 6 NADPH + 13 H+ + Malonyl-CoA -> 8,8a-Deoxyoleandolide + H2O + 6 NADP + 7 CoA + 7 CO2  (cytosol)
   Genes: ag:AAF82408

Biosynthesis of vancomycin group antibiotics
1. rxn04480 (rxn04480_c)
   Pyridoxamine phosphate + dTDP 1-ester with (6R)-5,6-dihydro-4-hydroxy-6-methyl-5-oxo-2H-pyran <-> Pyridoxal phosphate + dTDP-3-amino-2,3,6-trideoxy-D-threo-hexopyranos-4-ulose  (cytosol)
   Genes: aoz:HUE56_00815

Polyketide sugar unit biosynthesis
1. Dtdp-3-Amino-3,4,6-Trideoxy-D-Glucose:2-Oxoglutarate Aminotransferase (rxn04288_c), EC 2.6.1.-
   dTDP-3-oxo-4,6-dideoxy-D-glucose + L-Glutamate <-> dTDP-3-amino-3,4,6-trideoxy-D-glucose + 2-Oxoglutarate  (cytosol)
   Genes: aoz:HUE56_00815 or ahg:AHOG_15460

superpathway of (Kdo)2-lipid A biosynthesis
1. D-Arabinose-5-Phosphate Aldose-Ketose-Isomerase (rxn32044_c), EC 5.3.1.13
   D-Ribulose5-phosphate <-> D-Arabinose5-phosphate  (cytosol)
   Genes: cbu:CBU_0750

Sphingolipid metabolism
1. Sulfatide sulfohydrolase (rxn06798_c), EC 3.1.6.1, 3.1.6.8
   Sulfatide + H2O <-> Cerebroside + Sulfate + H+  (cytosol)
   Genes: meku:HUW50_24125

Steroid hormone biosynthesis
1. Estrone 3-sulfate sulfohydrolase (rxn02798_c), EC 3.1.6.1, 3.1.6.2
   Estrone 3-sulfate + H2O -> Estrone + Sulfate + H+  (cytosol)
   Genes: meku:HUW50_24125

cyanate degradation
1. Carbonic acid hydro-lyase (rxn37640_c), EC 4.2.1.1
   H+ + H2CO3 <-> H2O + CO2  (cytosol)
   Genes: cbu:CBU_0139

Biosynthesis of type II polyketide products
1. rxn04550 (rxn04550_c), EC 2.4.1.-
   dTDP-beta-D-mycarose + Premithramycin A2' <-> Premithramycin A3 + dTDP  (cytosol)
   Genes: ag:CAK50784

beta-alanine biosynthesis II
1. Propionate--Coa Ligase (rxn28089_c), EC 6.2.1.1, 6.2.1.17
   ATP + CoA + Propionate -> PPi + AMP + H+ + Propionyl-CoA  (cytosol)
   Genes: pob:LPB03_14130

Limonene and pinene degradation
1. cis-2-Methyl-5-isopropylhexa-2,5-dienoyl-CoA hydro-lyase (rxn04274_c), EC 4.2.1.17
   cis-2-Methyl-5-isopropylhexa-2,5-dienoyl-CoA + H2O <-> 3-Hydroxy-2,6-dimethyl-5-methylene-heptanoyl-CoA  (cytosol)
   Genes: tmc:LMI_2021 or cbs:COXBURSA331_A0690
2. trans-2-Methyl-5-isopropylhexa-2,5-dienoyl-CoA hydro-lyase (rxn04275_c), EC 4.2.1.17
   trans-2-Methyl-5-isopropylhexa-2,5-dienoyl-CoA + H2O <-> 3-Hydroxy-2,6-dimethyl-5-methylene-heptanoyl-CoA  (cytosol)
   Genes: tmc:LMI_2021 or cbs:COXBURSA331_A0690

unsaturated, even numbered fatty acid beta-oxidation
1. Atech2 (rxn32636_c), EC 4.2.1.119, 4.2.1.17, 4.2.1.55
   3-Hydroxybutanoyl-CoA <-> H2O + Crotonyl-CoA  (cytosol)
   Genes: tmc:LMI_2021

Styrene degradation
1. Acrylamidase (rxn38278_c), EC 3.5.1.4
   Acrylamide + H2O -> Acrylate + NH3  (cytosol)
   Genes: lagg:B0E33_10030

enterobacterial common antigen biosynthesis
1. Udp-N-Acetyl-D-Glucosamine:Undecaprenyl-Phosphate N-Acetyl-D-Glucosamine Phosphotransferase (rxn08040_c), EC 2.7.8.33
   UDP-N-acetylglucosamine + Undecaprenylphosphate <-> Undecaprenyl diphospho N-acetyl-glucosamine + UMP  (cytosol)
   Genes: gur:Gura_3046 or cey:CleRT_07530

Kdo transfer to lipid IVA III (Chlamydia)
1. Cmp-3-Deoxy-D-Manno-Oct-2-Ulosonate:(Kdo)2-Lipid Iva 3-Deoxy-D-Manno-Oct-2-Ulosonate Transferase [(2->8) Glycosidic Bond-Forming] (rxn16607_c), EC 2.4.99.14
   CMP-KDO + kdo2-lipid iva <-> Kdo3-lipid IVA + CMP + H+  (cytosol)
   Genes: hor:Hore_18890 or hhl:Halha_2401 or cbu:CBU_0063

superpathway of cytosolic glycolysis (plants), pyruvate dehydrogenase and TCA cycle
1. 2-Oxoglutarate dehydrogenase complex (rxn17745_c), EC 1.2.1.M9, 1.2.4.2, 1.8.1.4
   NAD + CoA + 2-Oxoglutarate <-> NADH + CO2 + Succinyl-CoA  (cytosol)
   Genes: cbu:CBU_0463 or cbs:COXBURSA331_A1558 or cbu:CBU_1399

S-methyl-5'-thioadenosine degradation III
1. S-Methyl-5'-Thioadenosine Amidohydrolase (rxn16503_c), EC 3.5.4.31
   5-Methylthioadenosine + H2O + H+ <-> 5'-Deoxy-5'-methylthioinosine + NH3  (cytosol)
   Genes: cbu:CBU_0521

Penicillin and cephalosporin biosynthesis
1. N-(5-Amino-5-Carboxypentanoyl)-L-Cysteinyl-D-Valine Synthase (rxn19004_c), EC 6.3.2.26
   H2O + 3 ATP + L-Cysteine + L-Valine + L-2-Aminoadipate -> ACV + 3 PPi + 3 AMP + 6 H+  (cytosol)
   Genes: psuu:Psuf_059700

Glycosphingolipid biosynthesis - ganglio series
1. N-Acetyl-D-galactosaminyl-(N-acetylneuraminyl)-D-galactosyl-D- glucosylceramide N-acetylhexosaminohydrolase (rxn15478_c), EC 3.2.1.52
   GM2 + H2O <-> N-Acetyl-beta-D-galactosamine + GM3  (cytosol)
   Genes: gdj:Gdia_1396

Ascorbate and aldarate metabolism
1. L-Arabinono-1,4-lactone lactonohydrolase (rxn01830_c), EC 3.1.1.15
   L-Arabinono-1,4-lactone + H2O <-> L-Arabinonate + H+  (cytosol)
   Genes: pstg:E8M01_23925

L-lysine biosynthesis I
1. L-Aspartate-4-Semialdehyde Hydro-Lyase (Adding Pyruvate And Cyclizing) (rxn01644_c), EC 4.2.1.52
   Pyruvate + L-Aspartate4-semialdehyde -> Dihydrodipicolinate + 2 H2O + H+  (cytosol)

nitrogen fixation II (flavodoxin)
1. Reduced Flavodoxin:Dinitrogen Oxidoreductase (Atp-Hydrolysing) (rxn20288_c), EC 1.19.6.1
   6 Reduced-flavodoxins + H2O + ATP + 7 H+ + N2 <-> 6 Oxidized-flavodoxins + ADP + Phosphate + 2 NH3  (cytosol)
2. rxn46323_c, EC 1.19.6.1
   16 H2O + 16 ATP + N2 + 4 Reduced-flavodoxins <-> 16 ADP + 16 Phosphate + 2 NH3 + 6 H+ + H2 + 4 Oxidized-flavodoxins  (cytosol)

L-leucine degradation I
1. 4-Methyl-2-Oxopentanoate:Nad+ Oxidoreductase (Coa-Mehtylpropanoylating) (rxn01207_c), EC 1.2.1.25
   NAD + CoA + 4MOP <-> Isovaleryl-CoA + NADH + CO2  (cytosol)

nitrite-dependent anaerobic methane oxidation
1. R09996 (rxn16842_c)
   2 NO <-> O2 + N2  (cytosol)

iron reduction and absorption
1. RXN-9458.ce (rxn25583_c)
   2 Fe2+ [extracellular] <-> 2 Fe2+ [cytosol]

L-arginine degradation V (arginine deiminase pathway)
1. ARGININE-DEIMINASE-RXN (rxn30071_c), EC 3.5.3.6
   H2O + L-Arginine -> NH3 + Citrulline  (cytosol)